One subsystem of Coproplasma_avistercoris_corn_gapFilled_adapted (ParkinsonLab/Chicken_microbiome), a genome-scale metabolic model of an organism or community that the file does not name: 3 reactions and 1 gene.

1. L-Glutamate:ammonia ligase (ADP-forming), EC 6.3.1.2
   ATP + L-Glutamate + NH3 -> H+ + ADP + Phosphate + L-Glutamine  (cytosol)
   Genes: k141_692_9732_7666

2. glutamine synthetase, putative, EC 6.3.1.2
   ATP + NH3 + Undecaprenyl-diphospho-N-acetylmuramoyl-(N-acetylglucosamine)-L-alanyl-D-glutamyl-L-lysyl-D-alanyl-D-alanine -> H+ + ADP + Phosphate + Undecaprenyl-diphospho-N-acetylmuramoyl-(N-acetylglucosamine)-L-alanyl-D-glutaminyl-L-lysyl-D-alanyl-D-alanine  (cytosol)
   Genes: k141_692_9732_7666

3. glutamine synthetase, putative, EC 6.3.1.2
   ATP + NH3 + Undecaprenyl-diphospho-N-acetylmuramoyl--N-acetylglucosamine-L-ala-D-glu-meso-2-6-diaminopimeloyl-D-ala-D-ala -> H+ + ADP + Phosphate + Undecaprenyl-diphospho-N-acetylmuramoyl-(N-acetylglucosamine)-L-alanyl-D-glutaminyl-meso-2,6-diaminopimeloyl-D-alanyl-D-alanine  (cytosol)
   Genes: k141_692_9732_7666

Subsystem: ammonia assimilation cycle II